Pathway: Nucleotide metabolism - Cryptococcus deneoformans B-3501A
KEGG pathway cnb01232
Organism: Cryptococcus deneoformans B-3501A (Eukaryotes > Fungi > Basidiomycetes > Tremellomycetes)
The steps and any description are KEGG's general ones. This genome's genes are matched to them by orthology.
Class: Pathway map

[Deoxyribonucleotide biosynthesis, ADP/GDP/CDP/UDP => dATP/dGTP/dCTP/dUTP (module M00053, complete in this genome)]
(1) ADP => dADP. dADP + Thioredoxin disulfide + H2O <=> Thioredoxin + ADP (R02017, EC 1.17.4.1). Catalysed by ribonucleoside-diphosphate reductase subunit M1: CNBE3330; ribonucleoside-diphosphate reductase subunit M2: CNBK0970, CNBK2010.
(2) dADP <=> dATP. ATP + dADP <=> ADP + dATP (R01137, EC 2.7.4.6). Catalysed by nucleoside-diphosphate kinase: CNBE2630, CNBJ3320.
(3) New starting compound: GDP => dGDP. dGDP + Thioredoxin disulfide + H2O <=> GDP + Thioredoxin (R02019, EC 1.17.4.1). Catalysed by ribonucleoside-diphosphate reductase subunit M1: CNBE3330; ribonucleoside-diphosphate reductase subunit M2: CNBK0970, CNBK2010.
(4) dGDP <=> dGTP. ATP + dGDP <=> ADP + dGTP (R01857, EC 2.7.4.6). Catalysed by nucleoside-diphosphate kinase: CNBE2630, CNBJ3320.
(5) New starting compound: CDP => dCDP. dCDP + Thioredoxin disulfide + H2O <=> Thioredoxin + CDP (R02024, EC 1.17.4.1). Catalysed by ribonucleoside-diphosphate reductase subunit M1: CNBE3330; ribonucleoside-diphosphate reductase subunit M2: CNBK0970, CNBK2010.
(6) dCDP <=> dCTP. ATP + dCDP <=> ADP + dCTP (R02326, EC 2.7.4.6). Catalysed by nucleoside-diphosphate kinase: CNBE2630, CNBJ3320.
(7) New starting compound: UDP <=> dUDP. dUDP + Thioredoxin disulfide + H2O <=> Thioredoxin + UDP (R02018, EC 1.17.4.1). Catalysed by ribonucleoside-diphosphate reductase subunit M1: CNBE3330; ribonucleoside-diphosphate reductase subunit M2: CNBK0970, CNBK2010.
(8) dUDP <=> dUTP. ATP + dUDP <=> ADP + dUTP (R02331, EC 2.7.4.6). Catalysed by nucleoside-diphosphate kinase: CNBE2630, CNBJ3320.

[Pyrimidine deoxyribonucleotide biosynthesis, UDP => dTTP (module M00938, complete in this genome)]
(1) UDP <=> dUDP. Reaction R02018 (CNBE3330, CNBK0970, CNBK2010), as in step 7 of module M00053.
(2) dUDP <=> dUTP. Reaction R02331 (CNBE2630, CNBJ3320), as in step 8 of module M00053.
(3) dUTP => dUMP. dUTP + H2O <=> dUMP + Diphosphate (R02100, EC 3.6.1.23). Catalysed by dUTP diphosphatase: CNBM1290.
(4) dUMP => dTMP. dUMP + 5,10-Methylenetetrahydrofolate <=> Dihydrofolate + dTMP (R02101, EC 2.1.1.45). Catalysed by thymidylate synthase: CNBJ2230.
(5) dTMP => dTDP. ATP + dTMP <=> ADP + dTDP (R02094, EC 2.7.4.9). Catalysed by dTMP kinase: CNBC2540.
(6) dTDP <=> dTTP. ATP + dTDP <=> ADP + dTTP (R02093, EC 2.7.4.6). Catalysed by nucleoside-diphosphate kinase: CNBE2630, CNBJ3320.

[Adenine ribonucleotide biosynthesis, IMP => ADP,ATP (module M00049, complete in this genome)]
(1) IMP => N6-(1,2-Dicarboxyethyl)-AMP. GTP + IMP + L-Aspartate <=> GDP + Orthophosphate + N6-(1,2-Dicarboxyethyl)-AMP (R01135, EC 6.3.4.4). Catalysed by adenylosuccinate synthase: CNBC2420.
(2) N6-(1,2-Dicarboxyethyl)-AMP => AMP. N6-(1,2-Dicarboxyethyl)-AMP <=> Fumarate + AMP (R01083, EC 4.3.2.2). Catalysed by adenylosuccinate lyase: CNBG1690.
(3) AMP <=> ADP. ATP + AMP <=> 2 ADP (R00127, EC 2.7.4.3). Catalysed by adenylate kinase: CNBK0080; adenylate kinase: CNBL2420. Alternatively: Nucleoside triphosphate + AMP <=> NDP + ADP (R00333, EC 2.7.4.10). Catalysed by nucleoside-triphosphate--adenylate kinase: CNBD6050.
(4) ADP <=> ATP. ATP + NDP <=> ADP + Nucleoside triphosphate (R00331, EC 2.7.4.6). Catalysed by nucleoside-diphosphate kinase: CNBE2630, CNBJ3320.

[Guanine ribonucleotide biosynthesis, IMP => GDP,GTP (module M00050, complete in this genome)]
(1) IMP => Xanthosine 5'-phosphate. IMP + NAD+ + H2O <=> Xanthosine 5'-phosphate + NADH + H+ (R01130, EC 1.1.1.205). Catalysed by IMP dehydrogenase: CNBA4070.
(2) Xanthosine 5'-phosphate => GMP. ATP + Xanthosine 5'-phosphate + Ammonia <=> AMP + Diphosphate + GMP (R01230, EC 6.3.5.2). Catalysed by GMP synthase (glutamine-hydrolysing): CNBK1360. Alternatively: ATP + Xanthosine 5'-phosphate + L-Glutamine + H2O <=> AMP + Diphosphate + GMP + L-Glutamate (R01231, EC 6.3.5.2). Catalysed by GMP synthase (glutamine-hydrolysing): CNBK1360.
(3) GMP <=> GDP. ATP + GMP <=> ADP + GDP (R00332, EC 2.7.4.8). Catalysed by guanylate kinase: CNBD1530.
(4) GDP <=> GTP. ATP + GDP <=> ADP + GTP (R00330, EC 2.7.4.6). Catalysed by nucleoside-diphosphate kinase: CNBE2630, CNBJ3320.

[Pyrimidine ribonucleotide biosynthesis, UMP => UDP/UTP,CDP/CTP (module M00052, complete in this genome)]
(1) UMP <=> UDP. ATP + UMP <=> ADP + UDP (R00158, EC 2.7.4.14). Catalysed by UMP-CMP kinase: CNBF4290.
(2) UDP <=> UTP. ATP + UDP <=> ADP + UTP (R00156, EC 2.7.4.6). Catalysed by nucleoside-diphosphate kinase: CNBE2630, CNBJ3320.
(3) UTP => CTP. ATP + UTP + Ammonia <=> ADP + Orthophosphate + CTP (R00571, EC 6.3.4.2). Catalysed by CTP synthase: CNBC7010. Alternatively: ATP + UTP + L-Glutamine + H2O <=> ADP + Orthophosphate + CTP + L-Glutamate (R00573, EC 6.3.4.2). Catalysed by CTP synthase: CNBC7010.
(4) CTP <=> CDP. ATP + CDP <=> ADP + CTP (R00570, EC 2.7.4.6). Catalysed by nucleoside-diphosphate kinase: CNBE2630, CNBJ3320.

[Guanine ribonucleotide degradation, GMP => Urate (module M00959, partly present)]
(1) GMP => Guanosine. GMP + H2O <=> Guanosine + Orthophosphate (R01227, EC 3.1.3.5). Catalysed by 5'-nucleotidase: CNBF0830.
(2) Guanosine <=> Guanine. Reaction R02147. No gene is listed for this step.
(3) Guanine => Xanthine. Guanine + H2O <=> Xanthine + Ammonia (R01676, EC 3.5.4.3). Catalysed by guanine deaminase: CNBN0980.
(4) Xanthine => Urate. Reaction R02103 or R02107. No gene is listed for this step.

[Further reactions]
* AMP => IMP. AMP + H2O <=> IMP + Ammonia (R00181, EC 3.5.4.6). Catalysed by AMP deaminase: CNBC3640.
* IMP => Inosine. IMP + H2O <=> Inosine + Orthophosphate (R01126, EC 3.1.3.5). Catalysed by 5'-nucleotidase: CNBF0830.
* AMP => Adenosine. AMP + H2O <=> Adenosine + Orthophosphate (R00183, EC 3.1.3.5). Catalysed by 5'-nucleotidase: CNBF0830.
* ADP => AMP. ADP + H2O <=> AMP + Orthophosphate (R00122, EC 3.6.1.5). Catalysed by Golgi apyrase: CNBF4410.
* Adenine <=> AMP. AMP + Diphosphate <=> Adenine + 5-Phospho-alpha-D-ribose 1-diphosphate (R00190, EC 2.4.2.7). Catalysed by adenine phosphoribosyltransferase: CNBD1330.
* GDP => GMP. GDP + H2O <=> GMP + Orthophosphate (R00328, EC 3.6.1.5). Catalysed by Golgi apyrase: CNBF4410.
* dGMP => Deoxyguanosine. dGMP + H2O <=> Deoxyguanosine + Orthophosphate (R01968, EC 3.1.3.5, 3.1.3.89). Catalysed by 5'-nucleotidase: CNBF0830; 5'-deoxynucleotidase: CNBD1660.
* dGMP <=> dGDP. ATP + dGMP <=> ADP + dGDP (R02090, EC 2.7.4.8). Catalysed by guanylate kinase: CNBD1530.
* CDP => CMP. CDP + H2O <=> CMP + Orthophosphate (R00514, EC 3.6.1.5). Catalysed by Golgi apyrase: CNBF4410.
* Cytosine => Uracil. Cytosine + H2O <=> Uracil + Ammonia (R00974, EC 3.5.4.1). Catalysed by cytosine/creatinine deaminase: CNBA5760.
* Uracil => UMP. UMP + Diphosphate <=> Uracil + 5-Phospho-alpha-D-ribose 1-diphosphate (R00966, EC 2.4.2.9). Catalysed by uracil phosphoribosyltransferase: CNBE2020, CNBE2090.
* UMP => Uridine. UMP + H2O <=> Uridine + Orthophosphate (R00963, EC 3.1.3.5). Catalysed by 5'-nucleotidase: CNBF0830.
* Uridine => UMP. ATP + Uridine <=> ADP + UMP (R00964, EC 2.7.1.48). Catalysed by uridine kinase: CNBG2620.
* Uridine => UMP. GTP + Uridine <=> GDP + UMP (R00968, EC 2.7.1.48). Catalysed by uridine kinase: CNBG2620.
* CMP => Cytidine. CMP + H2O <=> Cytidine + Orthophosphate (R00511, EC 3.1.3.5). Catalysed by 5'-nucleotidase: CNBF0830.
* Cytidine => CMP. ATP + Cytidine <=> ADP + CMP (R00513, EC 2.7.1.48). Catalysed by uridine kinase: CNBG2620.
* CMP <=> CDP. ATP + CMP <=> ADP + CDP (R00512, EC 2.7.4.14). Catalysed by UMP-CMP kinase: CNBF4290.
* Cytidine => CMP. GTP + Cytidine <=> GDP + CMP (R00517, EC 2.7.1.48). Catalysed by uridine kinase: CNBG2620.
* Cytidine => Uridine. Cytidine + H2O <=> Uridine + Ammonia (R01878, EC 3.5.4.5). Catalysed by cytidine deaminase: CNBC2220.
* dCMP => dUMP. dCMP + H2O <=> dUMP + Ammonia (R01663, EC 3.5.4.12). Catalysed by dCMP deaminase: CNBB4760.
* dUMP => dUDP. ATP + dUMP <=> ADP + dUDP (R02098, EC 2.7.4.9). Catalysed by dTMP kinase: CNBC2540.
* dUMP => Deoxyuridine. dUMP + H2O <=> Deoxyuridine + Orthophosphate (R02102, EC 3.1.3.5, 3.1.3.89). Catalysed by 5'-nucleotidase: CNBF0830; 5'-deoxynucleotidase: CNBD1660.
* dCMP => Deoxycytidine. dCMP + H2O <=> Deoxycytidine + Orthophosphate (R01664, EC 3.1.3.5, 3.1.3.89). Catalysed by 5'-nucleotidase: CNBF0830; 5'-deoxynucleotidase: CNBD1660.
* dCMP <=> dCDP. ATP + dCMP <=> ADP + dCDP (R01665, EC 2.7.4.14). Catalysed by UMP-CMP kinase: CNBF4290.
* Deoxycytidine => Deoxyuridine. Deoxycytidine + H2O <=> Deoxyuridine + Ammonia (R02485, EC 3.5.4.5). Catalysed by cytidine deaminase: CNBC2220.
* dTMP => Thymidine. dTMP + H2O <=> Thymidine + Orthophosphate (R01569, EC 3.1.3.5, 3.1.3.89). Catalysed by 5'-nucleotidase: CNBF0830; 5'-deoxynucleotidase: CNBD1660.
* dTDP => dTMP. dTDP + H2O <=> dTMP + Orthophosphate (R02092, EC 3.6.1.5). Catalysed by Golgi apyrase: CNBF4410.
* dTTP => dTDP. dTTP + H2O <=> dTDP + Orthophosphate (R02095, EC 3.6.1.5). Catalysed by Golgi apyrase: CNBF4410.
* Adenosine <=> AMP. ATP + Adenosine <=> ADP + AMP (R00185, EC 2.7.1.20). Catalysed by adenosine kinase: CNBN2170.
* Xanthosine 5'-phosphate => Xanthosine. Xanthosine 5'-phosphate + H2O <=> Xanthosine + Orthophosphate (R02719, EC 3.1.3.5). Catalysed by 5'-nucleotidase: CNBF0830.
* ATP => ADP. ATP + H2O <=> ADP + Orthophosphate (R00086, EC 3.6.1.5). Catalysed by Golgi apyrase: CNBF4410.
* GTP => GDP. GTP + H2O <=> GDP + Orthophosphate (R00335, EC 3.6.1.5). Catalysed by Golgi apyrase: CNBF4410.
* UTP => UDP. UTP + H2O <=> UDP + Orthophosphate (R00159, EC 3.6.1.5). Catalysed by Golgi apyrase: CNBF4410.
* CTP => CDP. CTP + H2O <=> CDP + Orthophosphate (R00569, EC 3.6.1.5). Catalysed by Golgi apyrase: CNBF4410.
* XTP => Xanthosine 5'-phosphate. XTP + H2O <=> Xanthosine 5'-phosphate + Diphosphate (R02720, EC 3.6.1.66). Catalysed by XTP/dITP diphosphohydrolase: CNBA2890.
* dIDP <=> dITP. ATP + dIDP <=> ADP + dITP (R03530, EC 2.7.4.6). Catalysed by nucleoside-diphosphate kinase: CNBE2630, CNBJ3320.
* dITP => 2'-Deoxyinosine 5'-phosphate. dITP + H2O <=> 2'-Deoxyinosine 5'-phosphate + Diphosphate (R03531, EC 3.6.1.66). Catalysed by XTP/dITP diphosphohydrolase: CNBA2890.
* 2'-Deoxyinosine 5'-phosphate => Deoxyinosine. 2'-Deoxyinosine 5'-phosphate + H2O <=> Deoxyinosine + Orthophosphate (R12958, EC 3.1.3.5, 3.1.3.89). Catalysed by 5'-nucleotidase: CNBF0830; 5'-deoxynucleotidase: CNBD1660.
* ITP => IDP. ITP + H2O <=> IDP + Orthophosphate (R00719, EC 3.6.1.5). Catalysed by Golgi apyrase: CNBF4410.
* IDP <=> ITP. ATP + IDP <=> ADP + ITP (R00722, EC 2.7.4.6). Catalysed by nucleoside-diphosphate kinase: CNBE2630, CNBJ3320.
* IDP => IMP. IDP + H2O <=> IMP + Orthophosphate (R00961, EC 3.6.1.5). Catalysed by Golgi apyrase: CNBF4410.
* dAMP <=> dADP. ATP + dAMP <=> ADP + dADP (R01547, EC 2.7.4.3). Catalysed by adenylate kinase: CNBK0080; adenylate kinase: CNBL2420.
* dAMP => Deoxyadenosine. dAMP + H2O <=> Deoxyadenosine + Orthophosphate (R02088, EC 3.1.3.5, 3.1.3.89). Catalysed by 5'-nucleotidase: CNBF0830; 5'-deoxynucleotidase: CNBD1660.

[Modules complete in this genome]
* Adenine ribonucleotide biosynthesis, IMP => ADP,ATP (M00049)
* Guanine ribonucleotide biosynthesis, IMP => GDP,GTP (M00050)
* Pyrimidine ribonucleotide biosynthesis, UMP => UDP/UTP,CDP/CTP (M00052)
* Deoxyribonucleotide biosynthesis, ADP/GDP/CDP/UDP => dATP/dGTP/dCTP/dUTP (M00053)
* Pyrimidine deoxyribonucleotide biosynthesis, UDP => dTTP (M00938)
